Cardiolipin Biosynthesis CL(i-12:0/a-25:0/a-13:0/i-19:0)[rac] (SMP0426028)

Organism: Mus musculus
Category: Metabolite Pathway / Metabolic

Summary
Cardiolipin (CL) is an important component of the inner mitochondrial membrane where it constitutes about 20% of the total lipid composition. It is essential for the optimal function of numerous enzymes that are involved in mitochondrial energy metabolism (Wikipedia). Cardiolipin biosynthesis occurs mainly in the mitochondria, but there also exists an alternative synthesis route for CDP-diacylglycerol that takes place in the endoplasmic reticulum. This second route may supplement this pathway. All membrane-localized enzymes are coloured dark green in the image. First, dihydroxyacetone phosphate (or glycerone phosphate) from glycolysis is used by the cytosolic enzyme glycerol-3-phosphate dehydrogenase [NAD(+)] to synthesize sn-glycerol 3-phosphate. Second, the mitochondrial outer membrane enzyme glycerol-3-phosphate acyltransferase esterifies an acyl-group to the sn-1 position of sn-glycerol 3-phosphate to form 1-acyl-sn-glycerol 3-phosphate (lysophosphatidic acid or LPA). Third, the enzyme 1-acyl-sn-glycerol-3-phosphate acyltransferase converts LPA into phosphatidic acid (PA or 1,2-diacyl-sn-glycerol 3-phosphate) by esterifying an acyl-group to the sn-2 position of the glycerol backbone. PA is then transferred to the inner mitochondrial membrane to continue cardiolipin synthesis. Fourth, magnesium-dependent phosphatidate cytidylyltransferase catalyzes the conversion of PA into CDP-diacylglycerol. Fifth, CDP-diacylglycerol--glycerol-3-phosphate 3-phosphatidyltransferase synthesizes phosphatidylglycerophosphate (PGP). Sixth, phosphatidylglycerophosphatase and protein-tyrosine phosphatase dephosphorylates PGP to form phosphatidylglycerol (PG). Last, cardiolipin synthase catalyzes the synthesis of cardiolipin by transferring a phosphatidyl group from a second CDP-diacylglycerol to PG. It requires a divalent metal cation cofactor.

Reactions among these elements
1. Dihydroxyacetone phosphate + NADH => Glycerol 3-phosphate + NAD; catalyst: Glycerol-3-phosphate dehydrogenase [NAD(+)], cytoplasmic (Gpd1)
2. Isododecanoyl-CoA + Glycerol 3-phosphate => Coenzyme A + LysoPA(i-12:0/0:0); catalyst: Glycerol-3-phosphate acyltransferase
3. LysoPA(i-12:0/0:0) + Anteisopentacosanoyl-CoA => PA(i-12:0/a-25:0) + Coenzyme A; catalyst: 1-Acyl-sn-glycerol-3-phosphate acyltransferase epsilon
4. Cytidine triphosphate + PA(i-12:0/a-25:0) => Pyrophosphate + CDP-DG(i-12:0/a-25:0); catalyst: Phosphatidate cytidylyltransferase 2
5. CDP-DG(i-12:0/a-25:0) + Glycerol 3-phosphate => PGP(i-12:0/a-25:0) + Cytidine monophosphate; catalyst: CDP-diacylglycerol--glycerol-3-phosphate 3-phosphatidyltransferase, mitochondrial

Proteins
Glycerol-3-phosphate dehydrogenase [NAD(+)], cytoplasmic (Gpd1, P13707); Glycerol-3-phosphate dehydrogenase [NAD(+)], cytoplasmic (Gpd1, Q5DTS5); 1-Acyl-sn-glycerol-3-phosphate acyltransferase epsilon (Agpat5, Q9D1E8); 1-acyl-sn-glycerol-3-phosphate acyltransferase epsilon (Agpat5, Q8CGN6); Phosphatidate cytidylyltransferase 2 (Cds2, Q99L43); Phosphatidate cytidylyltransferase 2 (Cds2, Q6NSU1); CDP-diacylglycerol--glycerol-3-phosphate 3-phosphatidyltransferase, mitochondrial (Pgs1, Q8BHF7); CDP-diacylglycerol--glycerol-3-phosphate 3-phosphatidyltransferase, mitochondrial (Pgs1, Q8R4R7); Phosphatidylglycerophosphatase and protein-tyrosine phosphatase 1 (Ptpmt1, Q66GT5); Phosphatidylglycerophosphatase and protein-tyrosine phosphatase 1 (Ptpmt1, Q9D622); Glycerol-3-phosphate acyltransferase; Cardiolipin synthase

Genes in the diagram
Gpam, Crls1

Metabolites
Anteisopentacosanoyl-CoA; CDP-DG(a-13:0/i-19:0); CDP-DG(i-12:0/a-25:0); Coenzyme A; Cytidine monophosphate; Cytidine triphosphate; Dihydroxyacetone phosphate; Glycerol 3-phosphate; Hydrogen Ion; Isododecanoyl-CoA; LysoPA(i-12:0/0:0); NAD; NADH; PA(i-12:0/a-25:0); PG(16:0/16:0); PGP(i-12:0/a-25:0); Phosphate; Pyrophosphate; Water

References
PMID 3027100, PMID 3755721, PMID 3015943, PMID 1721057, PMID 16682971, PMID 16141072